Model Exported from COBRA Toolbox (emilpaulitz/PCM): MetaCyc:salicylate biosynthesis II
Organism: an organism or community that the file does not name
4 reactions and 2 genes.

1. chorismate hydroxymutase (R01717_EXP_1), EC 5.4.4.2
   2 H+, proton + Chorismate + 2.85024 prot_Q9M9V6 => Isochorismate  (chloroplast)
   Genes: At1g18870

2. chorismate hydroxymutase (reversible) (R01717_REV_EXP_1), EC 5.4.4.2
   Isochorismate + 9.62747 prot_Q9M9V6 => 2 H+, proton + Chorismate  (chloroplast)
   Genes: At1g18870

3. chorismate hydroxymutase (R01717_EXP_2), EC 5.4.4.2
   2 H+, proton + Chorismate + 2.85887 prot_Q9S7H8 => Isochorismate  (chloroplast)
   Genes: At1g74710

4. chorismate hydroxymutase (reversible) (R01717_REV_EXP_2), EC 5.4.4.2
   Isochorismate + 9.65664 prot_Q9S7H8 => 2 H+, proton + Chorismate  (chloroplast)
   Genes: At1g74710

Genes: At1g18870, At1g74710